Oxidative Phosphorylation in an organism or community that the file does not name
Subsystem of bin15.fa_assembly.RAST.mdl (vicru93/Community-scale-metabolic-modelling-in-AD), a genome-scale metabolic model of an organism or community that the file does not name. It holds 4 reactions and 18 genes.
The model file names no subsystems; reactions are grouped by the subsystem or pathway that their identifiers have in BiGG, VMH, KEGG or MetaCyc, so a group may be only a fragment of its pathway.

1. succinate dehyrdogenase
   FADH2 + Ubiquinone-8 => FAD + H+ + Ubiquinol-8  (cytosol)
   Genes: bin15.fa_assembly.RAST.CDS.1111 and bin15.fa_assembly.RAST.CDS.554 and bin15.fa_assembly.RAST.CDS.1112_mRNA and bin15.fa_assembly.RAST.CDS.554_mRNA and bin15.fa_assembly.RAST.CDS.1113 and bin15.fa_assembly.RAST.CDS.1111_mRNA and bin15.fa_assembly.RAST.CDS.1112 and bin15.fa_assembly.RAST.CDS.1113_mRNA
   MetaNetX MNXR104630

2. hydrogenase (ubiquinone-8: 2 protons) (periplasm), EC 1.18.99.1
   2 H+ [cytosol] + H2 [cytosol] + Ubiquinone-8 [cytosol] => 2 H+ [extracellular space] + Ubiquinol-8 [cytosol]
   Genes: bin15.fa_assembly.RAST.CDS.1302_mRNA and bin15.fa_assembly.RAST.CDS.1302
   MetaNetX MNXR100753

3. Nitrate reductase (Menaquinol-8) (periplasm)
   H+ [extracellular space] + Nitrate [cytosol] + Menaquinol 8 [cytosol] => H2O [cytosol] + Nitrite [cytosol] + Menaquinone 8 [cytosol]
   Genes: bin15.fa_assembly.RAST.CDS.1511 and bin15.fa_assembly.RAST.CDS.1161_mRNA and bin15.fa_assembly.RAST.CDS.1162 and bin15.fa_assembly.RAST.CDS.1162_mRNA and bin15.fa_assembly.RAST.CDS.1163_mRNA and bin15.fa_assembly.RAST.CDS.1511_mRNA and bin15.fa_assembly.RAST.CDS.1161 and bin15.fa_assembly.RAST.CDS.1163
   MetaNetX MNXR101988

4. Nitrate reductase (Ubiquinol-8) (periplasm), EC 1.7.99.4
   H+ [extracellular space] + Nitrate [cytosol] + Ubiquinol-8 [cytosol] => H2O [cytosol] + Nitrite [cytosol] + Ubiquinone-8 [cytosol]
   Genes: bin15.fa_assembly.RAST.CDS.1511 and bin15.fa_assembly.RAST.CDS.1161_mRNA and bin15.fa_assembly.RAST.CDS.1162 and bin15.fa_assembly.RAST.CDS.1162_mRNA and bin15.fa_assembly.RAST.CDS.1163_mRNA and bin15.fa_assembly.RAST.CDS.1511_mRNA and bin15.fa_assembly.RAST.CDS.1161 and bin15.fa_assembly.RAST.CDS.1163
   MetaNetX MNXR101986

Genes: bin15.fa_assembly.RAST.CDS.1111, bin15.fa_assembly.RAST.CDS.554, bin15.fa_assembly.RAST.CDS.1112_mRNA, bin15.fa_assembly.RAST.CDS.554_mRNA, bin15.fa_assembly.RAST.CDS.1113, bin15.fa_assembly.RAST.CDS.1111_mRNA, bin15.fa_assembly.RAST.CDS.1112, bin15.fa_assembly.RAST.CDS.1113_mRNA, bin15.fa_assembly.RAST.CDS.1302_mRNA, bin15.fa_assembly.RAST.CDS.1302, bin15.fa_assembly.RAST.CDS.1511, bin15.fa_assembly.RAST.CDS.1161_mRNA, bin15.fa_assembly.RAST.CDS.1162, bin15.fa_assembly.RAST.CDS.1162_mRNA, bin15.fa_assembly.RAST.CDS.1163_mRNA, bin15.fa_assembly.RAST.CDS.1511_mRNA, bin15.fa_assembly.RAST.CDS.1161, bin15.fa_assembly.RAST.CDS.1163